YL58 (AGStecher/OMM12-Resource): glucosinolate biosynthesis from tryptophan
Organism: Blautia producta
7 reactions and 2 genes.

reaction | equation | compartment | EC | gene rule | PMID
rxn00566_c0: L-Cysteine hydrogen-sulfide-lyase (deaminating; pyruvate-forming) | H2O + L-Cysteine => H+ + Pyruvate + NH3 + H2S | cytosol | 4.4.1.13, 4.4.1.6, 4.4.1.8 | QQQ93901_1 or QQQ95382_1 | -
rxn01735_c0: L-Cystine L-Cysteine-lyase (deaminating) | H2O + L-Cystine <=> Pyruvate + NH3 + Thiocysteine | cytosol | 4.4.1.13, 4.4.1.6, 4.4.1.8 | QQQ93901_1 or QQQ95382_1 | -
rxn00950_c0: Cystathionine L-homocysteine-lyase (deaminating) | H2O + Cystathionine => Pyruvate + NH3 + Homocysteine | cytosol | 4.4.1.13, 4.4.1.6, 4.4.1.8 | QQQ93901_1 or QQQ95382_1 | -
rxn03379_c0: Selenocystathionine L-homocysteine-lyase (deaminating) | H2O + Selenocystathionine => Pyruvate + NH3 + Selenohomocysteine | cytosol | 4.4.1.13, 4.4.1.6, 4.4.1.8 | QQQ93901_1 or QQQ95382_1 | -
rxn06282_c0: S-Alkyl-L-cysteine alkylthiol-lyase (deaminating) | H2O + H+ + S-Alkyl-L-cysteine => Pyruvate + NH3 + Alkyl thiol | cytosol | 4.4.1.13, 4.4.1.6, 4.4.1.8 | QQQ93901_1 or QQQ95382_1 | -
rxn06404_c0: RS-CH2-CH(NH3+)COO- thiol-lyase (deaminating) | H2O + H+ + S-Aryl-L-cysteine => Pyruvate + NH3 + RSH | cytosol | 4.4.1.13, 4.4.1.6, 4.4.1.8 | QQQ93901_1 or QQQ95382_1 | -
rxn15166_c0: L-cystathionine L-homocysteine-lyase (deaminating; pyruvate-forming) | H2O + (2R)-2-azaniumyl-4-{[(2R)-2-azaniumyl-2-carboxylatoethyl]sulfanyl}butanoate => Pyruvate + NH3 + Homocysteine | cytosol | 4.4.1.13, 4.4.1.6, 4.4.1.8 | QQQ93901_1 or QQQ95382_1 | -